Rhodopseudomonas palustris CGA009 (ModelSEED/ProjectNotebooks): Reactions with no subsystem (part 2 of 2)
Organism: Rhodopseudomonas palustris CGA009
364 reactions and 244 genes.

- 6-methyl-octanoyl-ACP + Malonyl-acyl-carrierprotein- + H+ -> CO2 + 8-methyl-3-oxo-decanoyl-ACP + ACP in the cytosol. 6-methyl-octanoyl-ACP:malonyl-[acyl-carrier-protein] C-acyltransferase (decarboxylating) (EC 2.3.1.0), encoded by peg_3054 or peg_2007 or peg_2727.
- NADPH + 8-methyl-3-oxo-decanoyl-ACP + H+ <-> NADP + 8-methyl-3-hydroxy-decanoyl-ACP in the cytosol. 8-methyl-3-oxo-decanoyl-ACP:NADP+ oxidoreductase (EC 1.1.1.0), encoded by peg_3532 or peg_3056 or peg_1726.
- 8-methyl-3-hydroxy-decanoyl-ACP <-> 8-methyl-trans-dec-2-enoyl-ACP + H2O in the cytosol. 8-methyl-3-hydroxy-decanoyl-ACP hydro-lyase (EC 4.2.1.0), encoded by peg_2896.
- NADPH + 8-methyl-trans-dec-2-enoyl-ACP + H+ -> 8-methyl-decanoyl-ACP + NADP in the cytosol. 8-methyl-trans-dec-2-enoyl-ACP:NADP+ oxidoreductase (A-specific) (EC 1.3.1.0), encoded by peg_1842.
- 8-methyl-decanoyl-ACP + Malonyl-acyl-carrierprotein- + H+ -> 10-methyl-3-oxo-dodecanoyl-ACP + CO2 + ACP in the cytosol. 8-methyl-decanoyl-ACP:malonyl-[acyl-carrier-protein] C-acyltransferase (decarboxylating) (EC 2.3.1.0), encoded by peg_3054 or peg_2007 or peg_2727.
- 10-methyl-3-oxo-dodecanoyl-ACP + NADPH + H+ <-> 10-methyl-3-hydroxy-dodecanoyl-ACP + NADP in the cytosol. 10-methyl-3-oxo-dodecanoyl-ACP:NADP+ oxidoreductase (EC 1.1.1.0), encoded by peg_3532 or peg_3056 or peg_1726.
- 10-methyl-3-hydroxy-dodecanoyl-ACP <-> 10-methyl-trans-dodec-2-enoyl-ACP + H2O in the cytosol. 10-methyl-3-hydroxy-dodecanoyl-ACP hydro-lyase (EC 4.2.1.0), encoded by peg_2896.
- 10-methyl-trans-dodec-2-enoyl-ACP + NADPH + H+ -> NADP + 10-methyl-dodecanoyl-ACP in the cytosol. 10-methyl-trans-dodec-2-enoyl-ACP:NADP+ oxidoreductase (A-specific) (EC 1.3.1.0), encoded by peg_1842.
- Malonyl-acyl-carrierprotein- + H+ + 10-methyl-dodecanoyl-ACP -> CO2 + ACP + 12-methyl-3-oxo-tetra-decanoyl-ACP in the cytosol. 10-methyl-dodecanoyl-ACP:malonyl-[acyl-carrier-protein] C-acyltransferase (decarboxylating) (EC 2.3.1.0), encoded by peg_3054 or peg_2007 or peg_2727.
- NADPH + H+ + 12-methyl-3-oxo-tetra-decanoyl-ACP <-> 12-methyl-3-hydroxy-tetra-decanoyl-ACP + NADP in the cytosol. 12-methyl-3-oxo-tetra-decanoyl-ACP:NADP+ oxidoreductase (EC 1.1.1.0), encoded by peg_3532 or peg_3056 or peg_1726.
- 12-methyl-3-hydroxy-tetra-decanoyl-ACP <-> H2O + 12-methyl-trans-tetra-dec-2-enoyl-ACP in the cytosol. 12-methyl-3-hydroxy-tetra-decanoyl-ACP hydro-lyase (EC 4.2.1.0), encoded by peg_2896.
- NADPH + 12-methyl-trans-tetra-dec-2-enoyl-ACP + H+ -> 12-methyl-tetra-decanoyl-ACP + NADP in the cytosol. 12-methyl-trans-tetra-dec-2-enoyl-ACP:NADP+ oxidoreductase (A-specific) (EC 1.3.1.0), encoded by peg_1842.
- 12-methyl-tetra-decanoyl-ACP + Malonyl-acyl-carrierprotein- + H+ -> CO2 + 14-methyl-3-oxo-hexa-decanoyl-ACP + ACP in the cytosol. 12-methyl-tetra-decanoyl-ACP:malonyl-[acyl-carrier-protein] C-acyltransferase (decarboxylating) (EC 2.3.1.0), encoded by peg_3054 or peg_2007 or peg_2727.
- NADPH + 14-methyl-3-oxo-hexa-decanoyl-ACP + H+ <-> 14-methyl-3-hydroxy-hexa-decanoyl-ACP + NADP in the cytosol. 14-methyl-3-oxo-hexa-decanoyl-ACP:NADP+ oxidoreductase (EC 1.1.1.0), encoded by peg_3532 or peg_3056 or peg_1726.
- 14-methyl-3-hydroxy-hexa-decanoyl-ACP <-> 14-methyl-trans-hexa-dec-2-enoyl-ACP + H2O in the cytosol. 14-methyl-3-hydroxy-hexa-decanoyl-ACP hydro-lyase (EC 4.2.1.0), encoded by peg_2896.
- NADPH + 14-methyl-trans-hexa-dec-2-enoyl-ACP + H+ -> 14-methyl-hexa-decanoyl-ACP + NADP in the cytosol. 14-methyl-trans-hexa-dec-2-enoyl-ACP:NADP+ oxidoreductase (A-specific) (EC 1.3.1.0), encoded by peg_1842.
- 14-methyl-trans-hexa-dec-2-enoyl-ACP + NADH + H+ -> 14-methyl-hexa-decanoyl-ACP + NAD in the cytosol. 14-methyl-trans-hexa-dec-2-enoyl-ACP:NAD+ oxidoreductase (A-specific) (EC 1.3.1.0), encoded by peg_4545 or peg_1194 or peg_424.
- NADH + 12-methyl-trans-tetra-dec-2-enoyl-ACP + H+ -> 12-methyl-tetra-decanoyl-ACP + NAD in the cytosol. 12-methyl-trans-tetra-dec-2-enoyl-ACP:NAD+ oxidoreductase (A-specific) (EC 1.3.1.0), encoded by peg_4545 or peg_1194 or peg_424.
- 10-methyl-trans-dodec-2-enoyl-ACP + NADH + H+ -> NAD + 10-methyl-dodecanoyl-ACP in the cytosol. 10-methyl-trans-dodec-2-enoyl-ACP:NAD+ oxidoreductase (A-specific) (EC 1.3.1.0), encoded by peg_4545 or peg_1194 or peg_424.
- 8-methyl-trans-dec-2-enoyl-ACP + NADH + H+ -> 8-methyl-decanoyl-ACP + NAD in the cytosol. 8-methyl-trans-dec-2-enoyl-ACP:NAD+ oxidoreductase (A-specific) (EC 1.3.1.0), encoded by peg_4545 or peg_1194 or peg_424.
- 6-methyl-trans-oct-2-enoyl-ACP + NADH + H+ -> 6-methyl-octanoyl-ACP + NAD in the cytosol. 6-methyl-trans-oct-2-enoyl-ACP:NAD+ oxidoreductase (A-specific) (EC 1.3.1.0), encoded by peg_4545 or peg_1194 or peg_424.
- NADH + 4-methyl-trans-hex-2-enoyl-ACP + H+ -> 4-methyl-hexanoyl-ACP + NAD in the cytosol. 4-methyl-trans-hex-2-enoyl-ACP:NAD+ oxidoreductase (A-specific) (EC 1.3.1.0), encoded by peg_4545 or peg_1194 or peg_424.
- 1-octadecanoyl-sn-glycerol 3-phosphate + H2O <-> Glycerol-3-phosphate + ocdca + H+ in the cytosol. Lysophospholipase L1 (2-acylglycerophosphotidate, n-C18:0) (periplasm) (EC 3.1.1.5), encoded by peg_885.
- Glycerol-3-phosphate + Hexadecenoyl-ACP -> 1-hexadec-9-enoyl-sn-glycerol 3-phosphate + ACP in the cytosol. glycerol-3-phosphate acyltransferase (C16:1) (EC 2.3.1.15), encoded by peg_3101 and peg_2726.
- 1-hexadec-9-enoyl-sn-glycerol 3-phosphate + H2O <-> hexadecenoate + Glycerol-3-phosphate + H+ in the cytosol. Lysophospholipase L1 (2-acylglycerophosphotidate, n-C16:1) (periplasm) (EC 3.1.1.5), encoded by peg_885.
- Glycerol-3-phosphate + Octadecenoyl-ACP -> 1-octadec-11-enoyl-sn-glycerol 3-phosphate + ACP in the cytosol. glycerol-3-phosphate acyltransferase (C18:1) (EC 2.3.1.15), encoded by peg_3101 and peg_2726.
- 1-octadec-11-enoyl-sn-glycerol 3-phosphate + H2O <-> Glycerol-3-phosphate + H+ + octadecenoate in the cytosol. Lysophospholipase L1 (2-acylglycerophosphotidate, n-C18:1) (periplasm) (EC 3.1.1.5), encoded by peg_885.
- Glycerol-3-phosphate + Dodecanoyl-ACP -> 1-dodecanoyl-sn-glycerol 3-phosphate + ACP in the cytosol. glycerol-3-phosphate acyltransferase (C12:0) (EC 2.3.1.15), encoded by peg_3101 and peg_2726.
- Tetradecenoyl-ACP + Glycerol-3-phosphate -> 1-tetradec-7-enoyl-sn-glycerol 3-phosphate + ACP in the cytosol. glycerol-3-phosphate acyltransferase (C14:1) (EC 2.3.1.15), encoded by peg_3101 and peg_2726.
- Glycerol-3-phosphate + Myristoyl-ACP -> 1-tetradecanoyl-sn-glycerol 3-phosphate + ACP in the cytosol. glycerol-3-phosphate acyltransferase (C14:0) (EC 2.3.1.15), encoded by peg_3101 and peg_2726.
- Glycerol-3-phosphate + Palmitoyl-ACP -> 1-hexadecanoyl-sn-glycerol 3-phosphate + ACP in the cytosol. glycerol-3-phosphate acyltransferase (C16:0) (EC 2.3.1.15), encoded by peg_3101 and peg_2726.
- Glycerol-3-phosphate + Palmitoyl-CoA -> CoA + 1-hexadecanoyl-sn-glycerol 3-phosphate in the cytosol. palmitoyl-glycerol-3-phosphate O-acyltransferase (EC 2.3.1.15), encoded by peg_3101 and peg_2726.
- Glycerol-3-phosphate + CDP-1,2-diisohexadecanoylglycerol <-> CMP + Diisohexadecanoylphosphatidylglycerophosphate in the cytosol. isohexadecanoyl-CDPdiacylglycerol:sn-glycerol-3-phosphate 3-phosphatidyltransferase (EC 2.7.8.5), encoded by peg_1165.
- Glycerol-3-phosphate + CDP-1,2-dianteisopentadecanoylglycerol <-> CMP + Dianteisopentadecanoylphosphatidylglycerophosphate in the cytosol. anteisopentadecanoyl-CDPdiacylglycerol:sn-glycerol-3-phosphate 3-phosphatidyltransferase (EC 2.7.8.5), encoded by peg_1165.
- Glycerol-3-phosphate + CDP-1,2-diisopentadecanoylglycerol <-> CMP + Diisopentadecanoylphosphatidylglycerophosphate in the cytosol. isopentadecanoyl-CDPdiacylglycerol:sn-glycerol-3-phosphate 3-phosphatidyltransferase (EC 2.7.8.5), encoded by peg_1165.
- Glycerol-3-phosphate + CDP-1,2-diisotetradecanoylglycerol <-> CMP + Diisotetradecanoylphosphatidylglycerophosphate in the cytosol. isotetradecanoyl-CDPdiacylglycerol:sn-glycerol-3-phosphate 3-phosphatidyltransferase (EC 2.7.8.5), encoded by peg_1165.
- H2O + 2-hexadec-9-enoyl-sn-glycerol 3-phosphate <-> hexadecenoate + Glycerol-3-phosphate + H+ in the cytosol. Lysophospholipase L2 (2-acylglycerophosphotidate, n-C16:1) (EC 3.1.1.5), encoded by peg_885.
- H2O + 2-hexadecanoyl-sn-glycerol 3-phosphate <-> Glycerol-3-phosphate + Palmitate + H+ in the cytosol. Lysophospholipase L2 (2-acylglycerophosphotidate, n-C16:0) (EC 3.1.1.5), encoded by peg_885.
- H2O + 2-octadec-11-enoyl-sn-glycerol 3-phosphate <-> Glycerol-3-phosphate + H+ + octadecenoate in the cytosol. Lysophospholipase L2 (2-acylglycerophosphotidate, n-C18:1) (EC 3.1.1.5), encoded by peg_885.
- H2O + 2-octadecanoyl-sn-glycerol 3-phosphate <-> Glycerol-3-phosphate + ocdca + H+ in the cytosol. Lysophospholipase L2 (2-acylglycerophosphotidate, n-C18:0) (EC 3.1.1.5), encoded by peg_885.
- H2O + 2-tetradecanoyl-sn-glycerol 3-phosphate <-> Glycerol-3-phosphate + Myristic acid + H+ in the cytosol. Lysophospholipase L2 (2-acylglycerophosphotidate, n-C14:0) (EC 3.1.1.5), encoded by peg_885.
- 2-dodecanoyl-sn-glycerol 3-phosphate + H2O <-> Glycerol-3-phosphate + ddca + H+ in the cytosol. Lysophospholipase L2 (2-acylglycerophosphotidate, n-C12:0) (EC 3.1.1.5), encoded by peg_885.
- H2O + 2-tetradec-7-enoyl-sn-glycerol 3-phosphate <-> Glycerol-3-phosphate + tetradecenoate + H+ in the cytosol. Lysophospholipase L2 (2-acylglycerophosphotidate, n-C14:1) (EC 3.1.1.5), encoded by peg_885.
- 2-Acyl-sn-glycero-3-phosphoethanolamine tetradec-7-enoyl + H2O <-> Glycerophosphoethanolamine + tetradecenoate + H+ in the cytosol. Lysophospholipase L2 (2-acylglycerophosphoethanolamine, n-C14:1) (EC 3.1.1.5), encoded by peg_885.
- 2-Acyl-sn-glycero-3-phosphoethanolamine (n-C18:0) + H2O <-> Glycerophosphoethanolamine + ocdca_C18H35O2 + H+ in the cytosol. Lysophospholipase L2 (2-acylglycerophosphoethanolamine, n-C18:0), encoded by peg_885.
- H2O + 2-Acyl-sn-glycero-3-phosphoethanolamine dodecanoyl <-> Glycerophosphoethanolamine + ddca + H+ in the cytosol. Lysophospholipase L2 (2-acylglycerophosphoethanolamine, n-C12:0) (EC 3.1.1.5), encoded by peg_885.
- H2O + 2-Acyl-sn-glycero-3-phosphoethanolamine tetradecanoyl <-> Glycerophosphoethanolamine + Myristic acid + H+ in the cytosol. Lysophospholipase L2 (2-acylglycerophosphoethanolamine, n-C14:0) (EC 3.1.1.5), encoded by peg_885.
- 2-Acyl-sn-glycero-3-phosphoethanolamine (n-C16:0) + H2O <-> Glycerophosphoethanolamine + Palmitate + H+ in the cytosol. Lysophospholipase L2 (2-acylglycerophosphoethanolamine, n-C16:0) (EC 3.1.1.5), encoded by peg_885.
- 2-Acyl-sn-glycero-3-phosphoglycerol hexadecanoyl + H2O <-> Glycerophosphoglycerol + Palmitate + H+ in the cytosol. Lysophospholipase L2 (2-acylglycerophosphoglycerol, n-C16:0) (EC 3.1.1.5), encoded by peg_885.
- H2O + 1-Acyl-sn-glycero-3-phosphoglycerol hexadecanoyl <-> Glycerophosphoglycerol + Palmitate + H+ in the cytosol. Lysophospholipase L1 (2-acylglycerophosphoglycerol, n-C16:0) (periplasm) (EC 3.1.1.5), encoded by peg_885.
- H2O + 1-Acyl-sn-glycero-3-phosphoethanolamine hexadecanoyl <-> Glycerophosphoethanolamine + Palmitate + H+ in the cytosol. Lysophospholipase L1 (2-acylglycerophosphoethanolamine, n-C16:0) (periplasm) (EC 3.1.1.5), encoded by peg_885.
- 2-Acyl-sn-glycero-3-phosphoethanolamine (n-C18:0) + H2O <-> Glycerophosphoethanolamine + ocdca + H+ in the cytosol. Lysophospholipase L2 (2-acylglycerophosphoethanolamine, n-C18:0) (EC 3.1.1.5), encoded by peg_885.
- 2-Acyl-sn-glycero-3-phosphoethanolamine hexadec-9-enoyl + H2O <-> Glycerophosphoethanolamine + hexadecenoate + H+ in the cytosol. Lysophospholipase L2 (2-acylglycerophosphoethanolamine, n-C16:1) (EC 3.1.1.5), encoded by peg_885.
- 2-Acyl-sn-glycero-3-phosphoethanolamine octadec-11-enoyl + H2O <-> Glycerophosphoethanolamine + H+ + octadecenoate in the cytosol. Lysophospholipase L2 (2-acylglycerophosphoethanolamine, n-C18:1) (EC 3.1.1.5), encoded by peg_885.
- 1-Acyl-sn-glycero-3-phosphoethanolamine tetradec-7-enoyl + H2O <-> Glycerophosphoethanolamine + tetradecenoate + H+ in the cytosol. Lysophospholipase L1 (2-acylglycerophosphoethanolamine, n-C14:1) (periplasm) (EC 3.1.1.5), encoded by peg_885.
- H2O + 1-Acyl-sn-glycero-3-phosphoethanolamine tetradecanoyl <-> Glycerophosphoethanolamine + Myristic acid + H+ in the cytosol. Lysophospholipase L1 (2-acylglycerophosphoethanolamine, n-C14:0) (periplasm) (EC 3.1.1.5), encoded by peg_885.
- H2O + 1-Acyl-sn-glycero-3-phosphoethanolamine hexadec-9-enoyl <-> Glycerophosphoethanolamine + hexadecenoate + H+ in the cytosol. Lysophospholipase L1 (2-acylglycerophosphoethanolamine, n-C16:1) (periplasm) (EC 3.1.1.5), encoded by peg_885.
- H2O + 1-Acyl-sn-glycero-3-phosphoethanolamine dodecanoyl <-> Glycerophosphoethanolamine + ddca + H+ in the cytosol. Lysophospholipase L1 (2-acylglycerophosphoethanolamine, n-C12:0) (periplasm) (EC 3.1.1.5), encoded by peg_885.
- L-2-Lysophosphatidylethanolamine + H2O <-> Glycerophosphoethanolamine + H+ + octadecenoate in the cytosol. Lysophospholipase L1 (2-acylglycerophosphoethanolamine, n-C18:1) (periplasm) (EC 3.1.1.5), encoded by peg_885.
- CoA + ATP + H+ + octadecenoate -> AMP + Octadecenoyl-CoA + PPi in the cytosol. fatty-acid--CoA ligase (octadecenoate), encoded by peg_3696 or peg_4246 or peg_4400 or peg_2130 or peg_740 or peg_2134.
- H2O + 2-Acyl-sn-glycero-3-phosphoglycerol octadec-11-enoyl <-> Glycerophosphoglycerol + H+ + octadecenoate in the cytosol. Lysophospholipase L2 (2-acylglycerophosphoglycerol, n-C18:1) (EC 3.1.1.5), encoded by peg_885.
- 1-Acyl-sn-glycero-3-phosphoglycerol octadecanoyl + H2O <-> ocdca_C18H35O2 + Glycerophosphoglycerol + H+ in the cytosol. Lysophospholipase L1 (2-acylglycerophosphoglycerol, n-C18:0) (periplasm), encoded by peg_885.
- 2-Acyl-sn-glycero-3-phosphoglycerol octadecanoyl + H2O <-> ocdca + Glycerophosphoglycerol + H+ in the cytosol. Lysophospholipase L2 (2-acylglycerophosphoglycerol, n-C18:0) (EC 3.1.1.5), encoded by peg_885.
- 1-Acyl-sn-glycero-3-phosphoglycerol octadecanoyl + H2O <-> ocdca + Glycerophosphoglycerol + H+ in the cytosol. Lysophospholipase L1 (2-acylglycerophosphoglycerol, n-C18:0) (periplasm) (EC 3.1.1.5), encoded by peg_885.
- H2O + 2-Acyl-sn-glycero-3-phosphoglycerol hexadec-9-enoyl <-> hexadecenoate + Glycerophosphoglycerol + H+ in the cytosol. Lysophospholipase L2 (2-acylglycerophosphoglycerol, n-C16:1) (EC 3.1.1.5), encoded by peg_885.
- H2O + 2-Acyl-sn-glycero-3-phosphoglycerol dodecanoyl <-> ddca + Glycerophosphoglycerol + H+ in the cytosol. Lysophospholipase L2 (2-acylglycerophosphoglycerol, n-C12:0) (EC 3.1.1.5), encoded by peg_885.
- H2O + 1-Acyl-sn-glycero-3-phosphoglycerol dodecanoyl <-> ddca + Glycerophosphoglycerol + H+ in the cytosol. Lysophospholipase L1 (2-acylglycerophosphoglycerol, n-C12:0) (periplasm) (EC 3.1.1.5), encoded by peg_885.
- H2O + 2-Acyl-sn-glycero-3-phosphoglycerol tetradec-7-enoyl <-> Glycerophosphoglycerol + tetradecenoate + H+ in the cytosol. Lysophospholipase L2 (2-acylglycerophosphoglycerol, n-C14:1) (EC 3.1.1.5), encoded by peg_885.
- 2-Acyl-sn-glycero-3-phosphoglycerol tetradecanoyl + H2O <-> Myristic acid + Glycerophosphoglycerol + H+ in the cytosol. Lysophospholipase L2 (2-acylglycerophosphoglycerol, n-C14:0) (EC 3.1.1.5), encoded by peg_885.
- 1-Acyl-sn-glycero-3-phosphoglycerol octadec-11-enoyl + H2O <-> Glycerophosphoglycerol + H+ + octadecenoate in the cytosol. Lysophospholipase L1 (2-acylglycerophosphoglycerol, n-C18:1) (periplasm) (EC 3.1.1.5), encoded by peg_885.
- H2O + 1-Acyl-sn-glycero-3-phosphoglycerol tetradec-7-enoyl <-> Glycerophosphoglycerol + tetradecenoate + H+ in the cytosol. Lysophospholipase L1 (2-acylglycerophosphoglycerol, n-C14:1) (periplasm) (EC 3.1.1.5), encoded by peg_885.
- 1-Acyl-sn-glycero-3-phosphoglycerol tetradecanoyl + H2O <-> Myristic acid + Glycerophosphoglycerol + H+ in the cytosol. Lysophospholipase L1 (2-acylglycerophosphoglycerol, n-C14:0) (periplasm) (EC 3.1.1.5), encoded by peg_885.
- 1-Acyl-sn-glycero-3-phosphoglycerol hexadec-9-enoyl + H2O <-> hexadecenoate + Glycerophosphoglycerol + H+ in the cytosol. Lysophospholipase L1 (2-acylglycerophosphoglycerol, n-C16:1) (periplasm) (EC 3.1.1.5), encoded by peg_885.
- hexadecenoate + CoA + ATP + H+ -> AMP + Hexadecenoyl-CoA + PPi in the cytosol. fatty-acid--CoA ligase (hexadecenoate), peroxisomal, encoded by peg_3696 or peg_4246 or peg_4400 or peg_2130 or peg_740 or peg_2134.
- Nitrate + 2 H+ -> Nitrite + H2O in the cytosol. rxn00574, spontaneous (no gene).
- L-2-Lysophosphatidylethanolamine + H2O + H+ -> Glycerophosphoethanolamine + ocdca_C18H35O2 in the cytosol. Lysophospholipase L1 (2-acylglycerophosphoethanolamine, n-C18:0) (periplasm), encoded by peg_885.
- Ubiquinone-8 + FADH2 -> FAD + Ubiquinol-8 in the cytosol. succinate dehyrdogenase, encoded by peg_213 and peg_214 and peg_215 and peg_216.
- ATP + 1,2-Diacyl-sn-glycerol didodecanoyl <-> 1,2-didodecanoyl-sn-glycerol 3-phosphate + ADP in the cytosol. diacylglycerol kinase (n-C12:0) (EC 2.7.1.107), encoded by peg_1973.
- 1,2-didodecanoyl-sn-glycerol 3-phosphate + CTP <-> CDP-1,2-didodecanoylglycerol + PPi in the cytosol. CDP-diacylglycerol synthetase (n-C12:0) (EC 2.7.7.41), encoded by peg_2901.
- CDP-1,2-didodecanoylglycerol + L-Serine -> CMP + phosphatidylserine didodecanoyl + H+ in the cytosol. Phosphatidylserine syntase (n-C12:0) (EC 2.7.8.8), encoded by peg_1995.
- phosphatidylserine didodecanoyl + 2 H+ <-> CO2 + phosphatidylethanolamine didodecanoyl in the cytosol. Phosphatidylserine decarboxylase (n-C12:0) (EC 4.1.1.65), encoded by peg_1994.
- ATP + 1,2-Diacyl-sn-glycerol ditetradec-7-enoyl <-> 1,2-ditetradec-7-enoyl-sn-glycerol 3-phosphate + ADP in the cytosol. diacylglycerol kinase (n-C14:1) (EC 2.7.1.107), encoded by peg_1973.
- 1,2-ditetradec-7-enoyl-sn-glycerol 3-phosphate + CTP <-> CDP-1,2-ditetradec-7-enoylglycerol + PPi in the cytosol. CDP-diacylglycerol synthetase (n-C14:1) (EC 2.7.7.41), encoded by peg_2901.
- CDP-1,2-ditetradec-7-enoylglycerol + L-Serine -> CMP + phosphatidylserine ditetradec-7-enoyl + H+ in the cytosol. Phosphatidylserine syntase (n-C14:1) (EC 2.7.8.8), encoded by peg_1995.
- phosphatidylserine ditetradec-7-enoyl + 2 H+ <-> phosphatidylethanolamine ditetradec-7-enoyl + CO2 in the cytosol. Phosphatidylserine decarboxylase (n-C14:1) (EC 4.1.1.65), encoded by peg_1994.
- 1,2-Diacyl-sn-glycerol ditetradecanoyl + ATP <-> 1,2-ditetradecanoyl-sn-glycerol 3-phosphate + ADP in the cytosol. diacylglycerol kinase (n-C14:0) (EC 2.7.1.107), encoded by peg_1973.
- 1,2-ditetradecanoyl-sn-glycerol 3-phosphate + CTP <-> CDP-1,2-ditetradecanoylglycerol + PPi in the cytosol. CDP-diacylglycerol synthetase (n-C14:0) (EC 2.7.7.41), encoded by peg_2901.
- CDP-1,2-ditetradecanoylglycerol + L-Serine -> CMP + H+ + phosphatidylserine ditetradecanoyl in the cytosol. Phosphatidylserine syntase (n-C14:0) (EC 2.7.8.8), encoded by peg_1995.
- 2 H+ + phosphatidylserine ditetradecanoyl <-> phosphatidylethanolamine ditetradecanoyl + CO2 in the cytosol. Phosphatidylserine decarboxylase (n-C14:0) (EC 4.1.1.65), encoded by peg_1994.
- dATP + GMP <-> dADP + GDP in the cytosol. guanylate kinase (GMP:dATP), encoded by peg_685 or peg_3051.
- O2 + Isethionate + flavin_mononucleotide reduced_C17H22N4O9P -> Sulfite + Glycolaldehyde + H2O + FMN in the cytosol. FMNH2-dependent monooxygenase (EC 1.14.14.5), encoded by peg_2597.
- O2 + ethanesulfonate + flavin_mononucleotide reduced_C17H22N4O9P -> Sulfite + Acetaldehyde + H2O + FMN in the cytosol. FMNH2-dependent monooxygenase (ethanesulfonate), encoded by peg_2597.
- O2 + butanesulfonate + flavin_mononucleotide reduced_C17H22N4O9P -> Sulfite + H2O + FMN + Butanal in the cytosol. FMNH2-dependent monooxygenase (butanesulfonate) (EC 1.14.14.5), encoded by peg_2597.
- O2 + Sulfoacetate + flavin_mononucleotide reduced_C17H22N4O9P -> Sulfite + Glyoxalate + H2O + FMN in the cytosol. FMNH2-dependent monooxygenase (sulfoacetate), encoded by peg_2597.
- Ubiquinone-8 + tricarballylate <-> Ubiquinol-8 + cis-Aconitate in the cytosol. tricarballylate dehydrogenase, encoded by peg_2081 and peg_2080.
- NAD + 3-Hydroxyisobutyrate <-> NADH + 3-Oxo-2-methylpropanoate + H+ in the cytosol. 3-Hydroxy-2-methylpropanoate:NAD+ oxidoreductase (EC 1.1.1.31), encoded by peg_3697 or peg_815 or peg_3485 or peg_4725 or peg_3428.
- CoA + NAD + 3-Oxo-2-methylpropanoate <-> Propionyl-CoA + CO2 + NADH in the cytosol. 2-Methyl-3-oxopropanoate:NAD+ oxidoreductase (CoA-propanoylating) (EC 1.2.1.27), encoded by peg_3432.
- NAD + Dihydrolipoamide <-> NADH + Lipoamide + H+ in the cytosol. Dihydrolipoamide:NAD+ oxidoreductase (EC 1.8.1.4), encoded by peg_182 or peg_2847.
- pendp + Isopentenyldiphosphate -> all-trans-Hexaprenyl diphosphate + PPi in the cytosol. PPTT (EC 2.5.1.-, 2.5.1.33), encoded by peg_1035 or peg_521.
- all-trans-Hexaprenyl diphosphate + Isopentenyldiphosphate -> all-trans-Heptaprenyl diphosphate + PPi in the cytosol. trans-hexaprenyltranstransferase (EC 2.5.1.-, 2.5.1.30), encoded by peg_1035 or peg_521.
- all-trans-Heptaprenyl diphosphate + Isopentenyldiphosphate -> Farnesylfarnesylgeraniol + PPi in the cytosol. rxn12008 (EC 2.5.1.-), encoded by peg_1035 or peg_521.
- ATP + Undecaprenyl-diphospho-N-acetylmuramoyl-(N-acetylglucosamine)-L-alanyl-D-glutamyl-L-lysyl-D-alanyl-D-alanine + NH3 -> Phosphate + Undecaprenyl-diphospho-N-acetylmuramoyl-(N-acetylglucosamine)-L-alanyl-D-glutaminyl-L-lysyl-D-alanyl-D-alanine + ADP + H+ in the cytosol. Undecaprenyl-diphospho-N-acetylmuramoyl-(N-acetylglucosamine)- (EC 6.3.1.2), encoded by peg_1395 or peg_2951.
- ATP + Undecaprenyl-diphospho-N-acetylmuramoyl--N-acetylglucosamine-L-ala-D-glu-meso-2-6-diaminopimeloyl-D-ala-D-ala + NH3 -> Undecaprenyl-diphospho-N-acetylmuramoyl-(N-acetylglucosamine)-L-alanyl-D-glutaminyl-meso-2,6-diaminopimeloyl-D-alanyl-D-alanine + Phosphate + ADP + H+ in the cytosol. Undecaprenyl-diphospho-N-acetylmuramoyl-(N-acetylglucosamine)- (EC 6.3.1.2), encoded by peg_1395 or peg_2951.
- ATP + heptosyl-heptosyl-kdo2-lipidA <-> phospho-heptosyl-heptosyl-kdo2-lipidA + ADP in the cytosol. LPS heptose kinase I (LPS core synthesis), encoded by INITIAL.
- ADP-L-glycero-D-manno-heptose + phospho-heptosyl-heptosyl-kdo2-lipidA <-> ADP + heptosyl-phospho-heptosyl-heptosyl-kdo2-lipidA in the cytosol. heptosyltransferase III (LPS core synthesis), encoded by INITIAL.
- ATP + heptosyl-phospho-heptosyl-heptosyl-kdo2-lipidA <-> phospho-heptosyl-phospho-heptosyl-heptosyl-kdo2-lipidA + ADP in the cytosol. LPS heptose kinase II (LPS core synthesis), encoded by INITIAL.
- phospho-heptosyl-phospho-heptosyl-heptosyl-kdo2-lipidA + CMP-KDO <-> CMP + kdo-phospho-heptosyl-phospho-heptosyl-heptosyl-kdo2-lipidA in the cytosol. 3-deoxy-D-manno-octulosonic acid transferase III (LPS core biosynthesis), encoded by INITIAL.
- kdo-phospho-heptosyl-phospho-heptosyl-heptosyl-kdo2-lipidA + dTDP-rhamnose <-> dTDP + inner core oligosaccharide lipid A in the cytosol. rhamnosyltransferase I (LPS core biosynthesis), encoded by INITIAL.
- NAD + TTP <-> dTDP + NADP in the cytosol. NAD kinase (dTTP) (EC 2.7.1.23), encoded by peg_3356.
- UDP-glucose + inner core oligosaccharide lipid A <-> UDP + glucosyl-inner core oligosaccharide lipid A in the cytosol. glucosyltransferase I (LPS core synthesis), encoded by INITIAL.
- UDP-glucose + glucosyl-inner core oligosaccharide lipid A <-> UDP + galactosyl-glucosyl-inner core oligosaccharide lipid A in the cytosol. galactosyltransferase I (LPS core synthesis), encoded by INITIAL.
- UDP-glucose + galactosyl-glucosyl-inner core oligosaccharide lipid A <-> UDP + glucosyl-galactosyl-glucosyl-inner core oligosaccharide lipid A in the cytosol. glucosyltransferase II (LPS core synthesis), encoded by INITIAL.
- UDP-glucose + glucosyl-galactosyl-glucosyl-inner core oligosaccharide lipid A <-> UDP + glucosyl-glucosyl-galactosyl-glucosyl-inner core oligosaccharide lipid A in the cytosol. glucosyltransferase III (LPS core synthesis), encoded by INITIAL.
- ADP-L-glycero-D-manno-heptose + glucosyl-glucosyl-galactosyl-glucosyl-inner core oligosaccharide lipid A <-> core oligosaccharide lipid A + ADP in the cytosol. heptosyltransferase IV (LPS core synthesis), encoded by INITIAL.
- hexadecanoyl-acp + Malonyl-acyl-carrierprotein- + H+ -> CO2 + 3-Oxooctodecanoyl-ACP + ACP in the cytosol. 3-Oxooctodecanoyl-ACP:malonyl-[acyl-carrier-protein] C-acyltransferase (decarboxylating) (EC 2.3.1.0), encoded by peg_3054 or peg_2007 or peg_2727.
- NADPH + 3-Oxooctodecanoyl-ACP + H+ <-> 3-Hydroxyoctodecanoyl-ACP + NADP in the cytosol. 3-Hydroxyoctodecanoyl-ACP:NADP+ oxidoreductase (EC 1.1.1.0), encoded by peg_3532 or peg_3056 or peg_1726.
- 3-Hydroxyoctodecanoyl-ACP <-> trans-Octodec-2-enoyl-ACP + H2O in the cytosol. trans-Octodec-2-enoyl-ACP hydro-lyase (EC 4.2.1.0), encoded by peg_2896.
- NADPH + trans-Octodec-2-enoyl-ACP + H+ -> Octodecanoyl-ACP + NADP in the cytosol. Octodecanoyl-ACP:NADP+ oxidoreductase (A-specific) (EC 1.3.1.0), encoded by peg_1842.
- NADH + trans-Octodec-2-enoyl-ACP + H+ -> Octodecanoyl-ACP + NAD in the cytosol. trans-Octodec-2-enoyl-ACP:NAD+ oxidoreductase (A-specific) (EC 1.3.1.0), encoded by peg_4545 or peg_1194 or peg_424.
- H2O + 5-Hydroxyisourate -> (S)(+)-Allantoin_C4H6N4O3 + CO2 in the cytosol. rxn04133, spontaneous (no gene).
- H2O + 5-Hydroxyisourate -> CO2 + (R)-Allantoin in the cytosol. rxn04132, spontaneous (no gene).
- H2CO3 + ATP + AIR -> Phosphate + 5'-Phosphoribosyl-4-carboxy-5-aminoimidazole + ADP + H+ in the cytosol. NCAIR synthetase and NCAIR mutase, encoded by peg_4154 and peg_4153.
- ALCTT <-> 2-Oxo-3-hydroxyisovalerate in the cytosol. 2-Acetolactate methylmutase (EC 5.4.99.3), encoded by peg_2023.
- Tartrate + H+ -> CO2 + Glycerate in the cytosol. (R,R)-Tartrate carboxy-lyase (EC 4.1.1.73), encoded by peg_1731.
- 4a-Hydroxytetrahydrobiopterin <-> Dihydrobiopterin + H2O in the cytosol. 4a-hydroxytetrahydrobiopterin hydro-lyase (EC 4.2.1.96), encoded by peg_401.
- O2 + 2 Isobutyryl-CoA -> 2 Methacrylyl-CoA + 2 H2O in the cytosol. 2-Methylpropanoyl-CoA:oxygen 2,3-oxidoreductase (EC 1.3.99.2), encoded by peg_2293.
- 2-C-methyl-D-erythritol2-4-cyclodiphosphate + NADH + H+ -> 1-Hydroxy-2-methyl-2-butenyl 4-diphosphate + NAD + H2O in the cytosol. MECDPDH, encoded by peg_516.
- ATP + 1,2-Diacyl-sn-glycerol dioctadec-11-enoyl <-> ADP + 1,2-dioctadec-11-enoyl-sn-glycerol 3-phosphate in the cytosol. diacylglycerol kinase (n-C18:1) (EC 2.7.1.107), encoded by peg_1973.
- CTP + 1,2-dioctadec-11-enoyl-sn-glycerol 3-phosphate <-> CDP-1,2-dioctadec-11-enoylglycerol + PPi in the cytosol. CDP-diacylglycerol synthetase (n-C18:1) (EC 2.7.7.41), encoded by peg_2901.
- CDP-1,2-dioctadec-11-enoylglycerol + L-Serine -> CMP + phosphatidylserine dioctadec-11-enoyl + H+ in the cytosol. Phosphatidylserine syntase (n-C18:1) (EC 2.7.8.8), encoded by peg_1995.
- phosphatidylserine dioctadec-11-enoyl + 2 H+ <-> phosphatidylethanolamine dioctadec-11-enoyl + CO2 in the cytosol. Phosphatidylserine decarboxylase (n-C18:1) (EC 4.1.1.65), encoded by peg_1994.
- H2O + Cyanate -> Carbamate in the cytosol. carbamate hydro-lyase (EC 4.2.1.104), encoded by peg_2103.
- 0.884 dATP + 0.6684 dCTP + 0.6692 dGTP + 0.8807 TTP <-> DNA + 3.1023 PPi in the cytosol. DNA synthesis, encoded by peg_2584 or peg_286 or peg_3487 or peg_3498 or peg_4 or peg_178 or peg_4468 or peg_2471 or peg_3031 or peg_1 or peg_1282 or peg_2 or peg_612 or peg_2908 or peg_2834 or peg_2800 or peg_2688 or peg_3106 or peg_2835.
- 0.7706 ATP + 0.5853 CTP + 0.6331 UTP + 0.9496 GTP <-> mRNA + 2.9386 PPi in the cytosol. mRNA synthesis, encoded by peg_2682 and peg_1283 and peg_630 and peg_1301 and peg_239 and peg_3250 and peg_1183 and peg_3249 and peg_435 and peg_3208.
- fa1 + CoA + ATP + H+ -> AMP + fa1coa + PPi in the cytosol. FACOAL140(ISO) (EC 6.2.1.3), encoded by peg_3696 or peg_4246 or peg_4400 or peg_2130 or peg_740 or peg_2134.
- fa4 + CoA + ATP + H+ -> AMP + fa4coa + PPi in the cytosol. FACOAL150(anteiso) (EC 6.2.1.3), encoded by peg_3696 or peg_4246 or peg_4400 or peg_2130 or peg_740 or peg_2134.
- CoA + ATP + fa3 + H+ -> AMP + fa3coa + PPi in the cytosol. FACOAL150(ISO) (EC 6.2.1.3), encoded by peg_3696 or peg_4246 or peg_4400 or peg_2130 or peg_740 or peg_2134.
- Mg-Protoporphyrin IX 13-monomethyl ester + NAD + H2O <-> 13(1)-Hydroxy-Mg-protoporphyrin IX 13-monomethyl ester + NADH + H+ in the cytosol. rxn11940, encoded by peg_1658.
- 13(1)-Hydroxy-Mg-protoporphyrin IX 13-monomethyl ester + NAD <-> NADH + 13(1)-Oxo-Mg-protoporphyrin IX 13-monomethyl ester + H+ in the cytosol. rxn11941, encoded by peg_1658.
- NAD + 13(1)-Oxo-Mg-protoporphyrin IX 13-monomethyl ester <-> Divinylprotochlorophyllide + NADH + 2 H+ in the cytosol. rxn11942, encoded by peg_1658.
- CoA + ATP + fa6 + H+ -> AMP + fa6coa + PPi in the cytosol. FACOAL160(ISO) (EC 6.2.1.3), encoded by peg_3696 or peg_4246 or peg_4400 or peg_2130 or peg_740 or peg_2134.
- CoA + ATP + fa12 + H+ -> AMP + fa12coa + PPi in the cytosol. FACOAL170(anteiso) (EC 6.2.1.3), encoded by peg_3696 or peg_4246 or peg_4400 or peg_2130 or peg_740 or peg_2134.
- Nitrous oxide + NADH -> N2 + NAD + H2O in the cytosol. Nitrogen:(NAD) oxidoreductase (N2O-forming) (EC 1.7.99.6), encoded by peg_2049.
- CoA + ATP + fa11 + H+ -> AMP + fa11coa + PPi in the cytosol. FACOAL170(ISO) (EC 6.2.1.3), encoded by peg_3696 or peg_4246 or peg_4400 or peg_2130 or peg_740 or peg_2134.
- Sulfate + ATP + H2O + GTP <-> APS + Phosphate + GDP + PPi in the cytosol. Sulfate adenyltransferase, encoded by peg_750 and peg_749.
- trdrd + APS -> Sulfite + trdox + AMP in the cytosol. APSPTi (EC 1.8.4.10), encoded by peg_748.
- ATP + 1,2-Diisohexadecanoyl-sn-glycerol <-> ADP + 1,2-diisohexadecanoyl-sn-glycerol 3-phosphate in the cytosol. isohexadecanoyl-Diacylglycerol kinase (EC 2.7.1.107), encoded by peg_1973.
- CTP + 1,2-diisohexadecanoyl-sn-glycerol 3-phosphate <-> PPi + CDP-1,2-diisohexadecanoylglycerol in the cytosol. isohexadecanoyl-phosphatidate cytidylyltransferase (EC 2.7.7.41), encoded by peg_2901.
- L-Serine + CDP-1,2-diisohexadecanoylglycerol -> CMP + Diisohexadecanoylphosphatidylserine + H+ in the cytosol. isohexadecanoyl-CDPdiacylglycerol-serine O-phosphatidyltransferase (EC 2.7.8.8), encoded by peg_1995.
- Diisohexadecanoylphosphatidylserine + 2 H+ <-> Diisohexadecanoylphosphatidylethanolamine + CO2 in the cytosol. isohexadecanoyl-phosphatidylserine decarboxylase (EC 4.1.1.65), encoded by peg_1994.
- ATP + 1,2-Dianteisopentadecanoyl-sn-glycerol <-> 1,2-dianteisopentadecanoyl-sn-glycerol 3-phosphate + ADP in the cytosol. anteisopentadecanoyl-Diacylglycerol kinase (EC 2.7.1.107), encoded by peg_1973.
- 1,2-dianteisopentadecanoyl-sn-glycerol 3-phosphate + CTP <-> CDP-1,2-dianteisopentadecanoylglycerol + PPi in the cytosol. anteisopentadecanoyl-phosphatidate cytidylyltransferase (EC 2.7.7.41), encoded by peg_2901.
- CDP-1,2-dianteisopentadecanoylglycerol + L-Serine -> CMP + Dianteisopentadecanoylphosphatidylserine + H+ in the cytosol. anteisopentadecanoyl-CDPdiacylglycerol-serine O-phosphatidyltransferase (EC 2.7.8.8), encoded by peg_1995.
- Dianteisopentadecanoylphosphatidylserine + 2 H+ <-> Dianteisopentadecanoylphosphatidylethanolamine + CO2 in the cytosol. anteisopentadecanoyl-phosphatidylserine decarboxylase (EC 4.1.1.65), encoded by peg_1994.
- NADH + (2E)-Tetradecenoyl-CoA + H+ -> Myristoyl-CoA + NAD in the cytosol. acyl-CoA dehydrogenase (tetradecanoyl-CoA), encoded by peg_2125 or peg_4530 or peg_1232.
- ATP + 1,2-Diisopentadecanoyl-sn-glycerol <-> 1,2-diisopentadecanoyl-sn-glycerol 3-phosphate + ADP in the cytosol. isopentadecanoyl-Diacylglycerol kinase (EC 2.7.1.107), encoded by peg_1973.
- 1,2-diisopentadecanoyl-sn-glycerol 3-phosphate + CTP <-> CDP-1,2-diisopentadecanoylglycerol + PPi in the cytosol. isopentadecanoyl-phosphatidate cytidylyltransferase (EC 2.7.7.41), encoded by peg_2901.
- CDP-1,2-diisopentadecanoylglycerol + L-Serine -> CMP + Diisopentadecanoylphosphatidylserine + H+ in the cytosol. isopentadecanoyl-CDPdiacylglycerol-serine O-phosphatidyltransferase (EC 2.7.8.8), encoded by peg_1995.
- Diisopentadecanoylphosphatidylserine + 2 H+ <-> CO2 + Diisopentadecanoylphosphatidylethanolamine in the cytosol. isopentadecanoyl-phosphatidylserine decarboxylase (EC 4.1.1.65), encoded by peg_1994.
- NADH + H+ + (2E)-Dodecenoyl-CoA -> Lauroyl-CoA + NAD in the cytosol. acyl-CoA dehydrogenase (dodecanoyl-CoA), encoded by peg_2125 or peg_4530 or peg_1232.
- ATP + 1,2-Diisotetradecanoyl-sn-glycerol <-> 1,2-diisotetradecanoyl-sn-glycerol 3-phosphate + ADP in the cytosol. isotetradecanoyl-Diacylglycerol kinase (EC 2.7.1.107), encoded by peg_1973.
- 1,2-diisotetradecanoyl-sn-glycerol 3-phosphate + CTP <-> CDP-1,2-diisotetradecanoylglycerol + PPi in the cytosol. isotetradecanoyl-phosphatidate cytidylyltransferase (EC 2.7.7.41), encoded by peg_2901.
- CDP-1,2-diisotetradecanoylglycerol + L-Serine -> CMP + H+ + Diisotetradecanoylphosphatidylserine in the cytosol. isotetradecanoyl-CDPdiacylglycerol-serine O-phosphatidyltransferase (EC 2.7.8.8), encoded by peg_1995.
- 2 H+ + Diisotetradecanoylphosphatidylserine <-> Diisotetradecanoylphosphatidylethanolamine + CO2 in the cytosol. isotetradecanoyl-phosphatidylserine decarboxylase (EC 4.1.1.65), encoded by peg_1994.
- NADH + (2E)-Decenoyl-CoA + H+ -> Decanoyl-CoA + NAD in the cytosol. acyl-CoA dehydrogenase (decanoyl-CoA), encoded by peg_2125 or peg_4530 or peg_1232.
- (2E)-Octenoyl-CoA + NADH + H+ -> Octanoyl-CoA + NAD in the cytosol. acyl-CoA dehydrogenase (octanoyl-CoA), encoded by peg_2125 or peg_4530 or peg_1232.
- gly-pro-L + H2O -> Glycine + L-Proline + H+ in the cytosol. aminopeptidase, encoded by peg_3666 or peg_384 or peg_3042.
- O2 + hexanesulfonate + flavin_mononucleotide reduced_C17H22N4O9P -> Sulfite + H2O + FMN + hexanal in the cytosol. FMN-dependent monooxygenase (hexanesulfonate), encoded by peg_2597.
- O2 + 4 Cytochrome c2+ + 4 H+ <-> 4 Cytochrome c3+ + 2 H2O in the cytosol. Ferrocytochrome-c:oxygen oxidoreductase (EC 1.7.2.1, 1.9.3.1), encoded by peg_828 or peg_829 or peg_833 or peg_19 or peg_16 or peg_18 or peg_17.
- O2 + Taurine + flavin_mononucleotide reduced_C17H22N4O9P -> Sulfite + Aminoacetaldehyde + H2O + FMN in the cytosol. FMN-dependent monooxygenase (taurine) (EC 1.14.14.5), encoded by peg_2597.
- NADH + (2E)-Hexadecenoyl-CoA + H+ -> NAD + Palmitoyl-CoA in the cytosol. acyl-CoA dehydrogenase (hexadecanoyl-CoA), encoded by peg_2125 or peg_4530 or peg_1232.
- Acetamide + H2O -> Acetate + NH3 in the cytosol. Acetamide amidohydrolase (EC 3.5.1.4), encoded by peg_3368 or peg_2402.
- trdrd + H2O2 -> trdox + 2 H2O in the cytosol. hydrogen peroxide reductase (thioredoxin) (EC 1.11.1.-), encoded by peg_73.
- H2O + 1,3-Bisphospho-D-glycerate -> Phosphate + 3-Phosphoglycerate + 2 H+ in the cytosol. 3-Phospho-D-glyceroyl phosphate phosphohydrolase (EC 3.6.1.7), encoded by peg_3155.
- AMP + Triphosphate + H+ <-> ADP + PPi in the cytosol. adenylate kinase (Inorganic triphosphate), encoded by peg_3211.
- Reducedferredoxin + NADP + H+ <-> NADPH + Oxidizedferredoxin in the cytosol. Ferredoxin:NADP+ oxidoreductase (EC 1.18.1.2), encoded by peg_1568.
- Reducedferredoxin + CO2 + Succinyl-CoA + H+ <-> CoA + 2-Oxoglutarate + Oxidizedferredoxin in the cytosol. 2-oxoglutarate synthase (rev) (EC 1.2.7.3), encoded by peg_1223 and peg_1222 and peg_1221.
- O2 + 2-Octaprenyl-6-methoxyphenol -> H2O + 2-Octaprenyl-6-methoxy-1,4-benzoquinone in the cytosol. 2-octaprenyl-6-methoxyphenol hydroxylase, encoded by peg_267 or peg_2656.
- FAD + 2-Methylbutyryl-CoA <-> FADH2 + Tiglyl-CoA in the cytosol. (S)-2-methylbutanoyl-CoA:acceptor 2,3-oxidoreductase (EC 1.3.99.12), encoded by peg_3430.
- O2 + 2 2-Methylbutyryl-CoA -> 2 Tiglyl-CoA + 2 H2O in the cytosol. (S)-2-methylbutanoyl-CoA:oxygen 2,3-oxidoreductase (EC 1.3.99.2), encoded by peg_2125 or peg_4530 or peg_1232 or peg_2293.
- L-2-Lysophosphatidylethanolamine + H2O + H+ -> Glycerophosphoethanolamine + ocdca in the cytosol. Lysophospholipase L1 (2-acylglycerophosphoethanolamine, n-C18:0) (periplasm) (EC 3.1.1.5), encoded by peg_885.
- Cystathionine + H2O -> Homocysteine + NH3 + Pyruvate in the cytosol. Cystathionine L-homocysteine-lyase (deaminating) (EC 4.4.1.8), encoded by peg_2544.
- Homocysteine + L-Serine <-> Cystathionine + H2O in the cytosol. L-Serine hydro-lyase (adding homocysteine) (EC 4.2.1.22), encoded by peg_2344.
- Phosphate + Glycogen + H+ <-> Glucose-1-phosphate + glycogen(n-1) in the cytosol. cpd00155 phosphorylase, encoded by peg_4704.
- glycogen(n-1) + ADPglucose <-> Glycogen + ADP in the cytosol. glycogen synthase (ADPGlc) (EC 2.4.1.21), encoded by peg_379.
- Acetyl-CoA + Carboxybiotin-carboxyl-carrier protein <-> Malonyl-CoA + Holo-[carboxylase] in the cytosol. Acetyl-CoA:carbon-dioxide ligase (ADP-forming) (EC 6.4.1.2), encoded by peg_505 and peg_71.
- H2CO3 + ATP + Holo-[carboxylase] <-> Phosphate + Carboxybiotin-carboxyl-carrier protein + ADP + H+ in the cytosol. biotin-carboxyl-carrier-protein:carbon-dioxide ligase (ADP-forming) (EC 6.3.4.14), encoded by peg_2421 and peg_2420 and peg_2920.